D-Glutamine and D-glutamate metabolism in Eggerthella sp. (strain YY7918)
Subsystem of Path2Models BMID000000141352, a genome-scale metabolic model of Eggerthella sp. (strain YY7918). It holds 6 reactions and 9 genes.
The model assigns no subsystems; reactions are grouped by the KEGG pathway of their KEGG reaction, so a group may be only a fragment of its pathway. Arrows are two-way because the pipeline did not curate directions.

1. UDP-N-acetylmuramoyl-L-alanine:D-glutamate ligase(ADP-forming) (MNXR5205_i), EC 6.3.2.9
   H(+) + ADP + phosphate + UDP-N-acetylmuramoyl-L-alanyl-D-glutamate(4-) <=> UDP-N-acetylmuramoyl-L-alaninate(3-) + ATP + D-glutamate  (intracellular)
   Genes: EGYY_09570

2. glutamate racemase (MNXR31606_i), EC 5.1.1.3
   L-glutamate <=> D-glutamate  (intracellular)
   Genes: EGYY_19080

3. UDP-N-acetylmuramate:L-alanine ligase (ADP-forming) (MNXR55986_i), EC 6.3.2.8
   H(+) + UDP-N-acetylmuramoyl-L-alaninate(3-) + ADP + phosphate <=> ATP + L-alanine zwitterion + UDP-N-acetyl-alpha-D-muramate  (intracellular)
   Genes: EGYY_09600

4. L-Glutamine amidohydrolase (MNXR32746_i), EC 1.4.1.13, 1.4.7.1, 3.5.1.2, 3.5.1.38, 4.3.3.6, 6.3.5.4, 6.3.5.5
   H2O + L-glutamine zwitterion <=> NH4(+) + L-glutamate  (intracellular)
   Genes: EGYY_20170 or EGYY_20230 or EGYY_23680

5. L-Glutamate:NADP+ oxidoreductase (deaminating) (MNXR33333_i), EC 1.4.1.13, 1.4.1.2, 1.4.1.3, 1.4.1.4
   H2O + NADP(+) + L-glutamate <=> H(+) + NH4(+) + 2-oxoglutarate + NADPH  (intracellular)
   Genes: EGYY_12750 or EGYY_02660 or EGYY_26010

6. L-glutamate:NAD+ oxidoreductase (deaminating) (MNXR32818_i), EC 1.4.1.2, 1.4.1.3, 1.4.1.4
   H2O + NAD(+) + L-glutamate <=> H(+) + NADH(2-) + NH4(+) + 2-oxoglutarate  (intracellular)
   Genes: EGYY_12750 or EGYY_02660 or EGYY_26010

Genes: EGYY_12750, EGYY_02660, EGYY_26010, EGYY_09600, EGYY_09570, EGYY_19080, EGYY_20170, EGYY_20230, EGYY_23680